Gut microbiome atlas model msp_0074: Ubiquinone and other terpenoid-quinone biosynthesis
Organism: Roseburia sp. CAG:100 / Lachnospiraceae bacterium CIM:MAG 54 (metagenomic species pangenome msp_0074)
13 reactions.
The model file names no subsystems; reactions are grouped by the subsystem or pathway that their identifiers have in BiGG, VMH, KEGG or MetaCyc, so a group may be only a fragment of its pathway.

- 2-Oxoglutarate + L-Tyrosine <=> L-Glutamate + p-hydroxyphenylpyruvate in the cytosol. L-Tyrosine:2-oxoglutarate aminotransferase (EC 2.6.1.1, 2.6.1.1, 2.6.1.9, 2.6.1.5, 2.6.1.57, 2.6.1.9), no gene assigned.
- SHCHC => H2O + Succinylbenzoate in the cytosol. O-succinylbenzoate-CoA synthase (EC 4.2.1.-, 4.2.1.113), no gene assigned.
- H+ + 3-Octaprenyl-4-hydroxybenzoate => CO2 + 2-Octaprenylphenol in the cytosol. Octaprenyl-hydroxybenzoate decarboxylase (EC 4.1.1.-), no gene assigned.
- S-Adenosyl-L-methionine + 2-Octaprenyl-6-hydroxyphenol => S-Adenosyl-homocysteine + H+ + 2-Octaprenyl-6-methoxyphenol in the cytosol. 2-octaprenyl-6-hydroxyphenol methylase (EC 2.1.1.64), no gene assigned.
- S-Adenosyl-L-methionine + 2-Octaprenyl-3-methyl-5-hydroxy-6-methoxy-1,4-benzoquinone <=> S-Adenosyl-homocysteine + Ubiquinone-8 in the cytosol. 3-demethylubiquinone-9 3-o-methyltransferase (EC 2.1.1.64), no gene assigned.
- S-Adenosyl-L-methionine + 3-Polyprenylcatechol <=> S-Adenosyl-homocysteine + 2-Polyprenyl-6-methoxyphenol in the cytosol. S-adenosyl-L-methionine:3-polyprenylcatechol 1-O-methyltransferase (EC 2.1.1.-), no gene assigned.
- S-Adenosyl-L-methionine + 2-Octaprenyl-6-methoxy-1,4-benzoquinone => S-Adenosyl-homocysteine + H+ + 2-Octaprenyl-3-methyl-6-methoxy-1,4-benzoquinone in the cytosol. rxn03397 (EC 2.1.1.-), no gene assigned.
- H2O + 1,4-Dihydroxy-2-naphthoyl-CoA => CoA + H+ + 1-4-Dihydroxy-2-naphthoate in the cytosol. rxn05023 (EC 3.1.2.-), no gene assigned.
- 1-4-Dihydroxy-2-naphthoate + Phytyl diphosphate => CO2 + PPi + H+ + Demethylphylloquinone in the cytosol. rxn04673 (EC 2.5.1.-), no gene assigned.
- S-Adenosyl-L-methionine + Demethylphylloquinone => S-Adenosyl-homocysteine + H+ + Vitamin K1 in the cytosol. rxn04674 (EC 2.1.1.-), no gene assigned.
- S-Adenosyl-L-methionine + H+ + 2dmmq7 => S-Adenosyl-homocysteine + mql7 in the cytosol. s-adenosylmethione:2-demethylmenaquinol methyltransferase (EC 2.1.1.-), no gene assigned.
- CO2 + 2-Polyprenylphenol <=> H+ + 4-Hydroxy-3-polyprenylbenzoate in the cytosol. rxn11642 (EC 4.1.1.-), no gene assigned.
- 2-Oxoglutarate + H+ + Isochorismate => CO2 + 2-Succinyl-5-enolpyruvyl-6-hydroxy-3-cyclohexene-1-carboxylate in the cytosol. 2-succinyl-5-enolpyruvyl-6-hydroxy-3-cyclohexene-1-carboxylate (EC 2.2.1.9), no gene assigned.